AGORA2 Streptococcus pneumoniae GA13430: Terpenoid backbone biosynthesis
Organism: Streptococcus pneumoniae GA13430
9 reactions and 1 gene.

reaction | equation | compartment | EC | gene rule | PMID
DXPS: 1-deoxy-D-xylulose 5-phosphate synthase | Glyceraldehyde 3-phosphate + H+ + Pyruvate → CO2 + 1-deoxy-D-xylulose 5-phosphate | cytosol | 4.1.3.37 | - | -
DXPRIi: 1-deoxy-D-xylulose reductoisomerase | 1-deoxy-D-xylulose 5-phosphate + H+ + NADPH → 2-C-methyl-D-erythritol 4-phosphate + NADP+ | cytosol | 1.1.1.267 | - | -
MEPCT: 2-C-methyl-D-erythritol 4-phosphate cytidylyltransferase | 2-C-methyl-D-erythritol 4-phosphate + CTP + H+ → 4-(cytidine 5-diphospho)-2-C-methyl-D-erythritol + Diphosphate | cytosol | 2.7.7.60 | CN23_RS08835 | -
CDPMEK: 4-(cytidine 5-diphospho)-2-C-methyl-D-erythritol kinase | 4-(cytidine 5-diphospho)-2-C-methyl-D-erythritol + ATP → 2-phospho-4-(cytidine 5-diphospho)-2-C-methyl-D-erythritol + ADP + H+ | cytosol | 2.7.1.148 | - | -
MECDPS: 2-C-methyl-D-erythritol 2,4-cyclodiphosphate synthase | 2-phospho-4-(cytidine 5-diphospho)-2-C-methyl-D-erythritol → 2-C-methyl-D-erythritol 2,4-cyclodiphosphate + CMP | cytosol | 4.6.1.12 | - | -
MECDPDH2: 2C-methyl-D-erythritol 2,4 cyclodiphosphate dehydratase | 2-C-methyl-D-erythritol 2,4-cyclodiphosphate + NADH → 1-hydroxy-2-methyl-2-(E)-butenyl 4-diphosphate + H2O + NAD+ | cytosol | 1.17.7.1 | - | -
DMPPS: 1-hydroxy-2-methyl-2-(E)-butenyl 4-diphosphate reductase (dmpp) | 1-hydroxy-2-methyl-2-(E)-butenyl 4-diphosphate + H+ + NADH → Dimethylallyl diphosphate + H2O + NAD+ | cytosol | 1.17.1.2 | - | -
PREN: prenyl transferase | Farnesyl diphosphate + 4 Isopentenyl diphosphate → all-trans-Heptaprenyl diphosphate + 4 Diphosphate | cytosol | 2.5.1.30 | - | -
HETT: all-trans-Heptaprenyltransferase | all-trans-Heptaprenyl diphosphate + Isopentenyl diphosphate → all-trans-Octaprenyl diphosphate + Diphosphate | cytosol | 2.5.1.90 | - | -